One subsystem of 1307428.4 (emmamglass/PATHGENN), a genome-scale metabolic model of Fusobacterium nucleatum subsp. nucleatum ChDC F316: 4 reactions and 9 genes.
The model file names no subsystems; reactions are grouped by the subsystem or pathway that their identifiers have in BiGG, VMH, KEGG or MetaCyc, so a group may be only a fragment of its pathway.
Gene identifiers with a prefix, such as fnu:FN0048, appear to be sequence matches in KEGG and can belong to other species.

reaction | equation | compartment | EC | gene rule | PMID
4-Nitrophenylphosphatase | 4-Nitrophenyl phosphate + H2O ⇌ PNP + Phosphate | cytosol | 3.1.3.1, 3.1.3.2, 3.1.3.41 | fnu:FN0048 or fhw:RN87_09595 | -
3-hydroxy-5-oxohexanoyl-CoA:acetate CoA-transferase | 3-Hydroxy-5-oxohexanoate + Acetyl-CoA ⇌ 3-Hydroxy-5-oxohexanoyl-CoA + Acetate | cytosol | 2.8.3.-, 2.8.3.8 | fnu:FN1857 or arf:AR1Y2_0564 or fnu:FN1856 or fmo:C4N19_04930 | -
(S)-2-Hydroxy-2-Phenylacetate:Acceptor 2-Oxidoreductase | (S)-Mandelate + FMN ⇌ Benzoylformate + FMNH2 | cytosol | 1.1.99.31 | bhm:D558_0941 | -
Acylamide aminohydrolase | Benzamide + H2O → NH3 + Benzoate | cytosol | 3.5.1.4 | vei:Veis_0353 or lagg:B0E33_10030 | -

Genes: fnu:FN0048, fhw:RN87_09595, fnu:FN1857, arf:AR1Y2_0564, fnu:FN1856, fmo:C4N19_04930, bhm:D558_0941, vei:Veis_0353, lagg:B0E33_10030

Subsystem: Aminobenzoate degradation